Tryptophan metabolism in an organism or community that the file does not name
Subsystem of S5_minglc_871_04-11-2021 (andreas-wagner-uzh/community-assembly-2022), a genome-scale metabolic model of an organism or community that the file does not name. It holds 4 reactions.
The model file names no subsystems; reactions are grouped by the subsystem or pathway that their identifiers have in BiGG, VMH, KEGG or MetaCyc, so a group may be only a fragment of its pathway.

1. Anthranilate,tetrahydrobiopterin:oxygen oxidoreductase
   O2 + anth + Tetrahydrobiopterin → H2O + Dihydrobiopterin + 3-Hydroxyanthranilate  (cytosol)

2. rxn01422
   H2O + NADPH + H+ + o-Aminomuconate → NADP + NH3 + 2-Oxoadipate  (cytosol)

3. 2-Oxoadipate:lipoamde 2-oxidoreductase(decarboxylating and
   NAD + CoA + 2-Oxoadipate → NADH + CO2 + H+ + Glutaryl-CoA  (cytosol)

4. L-Tryotophan indole-lyase (deaminating)
   H2O + L-Tryptophan → NH3 + Pyruvate + indole  (cytosol)